glycerol degradation to butanol in Bifidobacterium adolescentis ATCC 15703
Subsystem of Generated by homology with MetaCyc database (JunGeng/Microbiota-D3), a genome-scale metabolic model of Bifidobacterium adolescentis ATCC 15703. It holds 5 reactions and 5 genes.

1. glyceraldehyde-3-phosphate dehydrogenase;NAD-dependent glyceraldehyde-3-phosphate dehydrogenase;NAD+-dependent glyceraldehyde-3-phosphate dehydrogenase;glyceraldehyde 3-phosphate dehydrogenase (GAPOXNPHOSPHN-RXN), EC 1.2.1.12
   D-glyceraldehyde 3-phosphate + NAD+ + phosphate ⇌ 3-phospho-D-glyceroyl-phosphate + NADH + H+  (system)
   Genes: gap [WP_003810708.1]

2. phosphoglycerate kinase;3-phosphoglycerate kinase (PHOSGLYPHOS-RXN), EC 2.7.2.3
   ATP + 3-phospho-D-glycerate ⇌ ADP + 3-phospho-D-glyceroyl-phosphate  (system)
   Genes: BAD_RS04470 [WP_003809203.1] or tpiA [WP_011743203.1]

3. enolase;phosphoglycerate enolase;phosphopyruvate hydratase (2PGADEHYDRAT-RXN), EC 4.2.1.11
   2-phospho-D-glycerate ⇌ phosphoenolpyruvate + H2O  (system)
   Genes: eno [WP_003808948.1]

4. pyruvate kinase (PEPDEPHOS-RXN), EC 2.7.1.40
   ADP + phosphoenolpyruvate + H+ → ATP + pyruvate  (system)
   Genes: pyk [WP_021913704.1]

5. triose phosphate isomerase;D-glyceraldehyde-3-phosphate aldose-ketose-isomerase;triosephosphate isomerase;triose-phosphate isomerase (TRIOSEPISOMERIZATION-RXN), EC 5.3.1.1
   D-glyceraldehyde 3-phosphate ⇌ glycerone phosphate  (system)
   Genes: BAD_RS04470 [WP_003809203.1] or tpiA [WP_011743203.1]

Genes: gap, eno, BAD_RS04470, tpiA, pyk